One subsystem of Gut microbiome atlas model msp_0936c, a genome-scale metabolic model of Helicobacter winghamensis (metagenomic species pangenome msp_0936c): 3 reactions.
The model file names no subsystems; reactions are grouped by the subsystem or pathway that their identifiers have in BiGG, VMH, KEGG or MetaCyc, so a group may be only a fragment of its pathway.

- Acyl-CoA + 1-Alkyl-sn-glycero-3-phosphate -> CoA + 2-Acyl-1-alkyl-sn-glycero-3-phosphate in the cytosol. Acetyl-CoA:1-alkyl-sn-glycero-3-phosphate 2-O-acetyltransferase (EC 2.3.1.51), no gene assigned.
- H2O + Plasmenylethanolamine -> Carboxylic acid + H+ + 1-Alkenylglycerophosphoethanolamine in the cytosol. Plasmenylethanolamine 2-acylhydrolase (EC 3.1.1.4), no gene assigned.
- H2O + 1-Radyl-2-acyl-sn-glycero-3-phosphocholine -> Carboxylic acid + H+ + 1-Alkyl-sn-glycero-3-phosphocholine in the cytosol. Plasmanylcholine 2-acylhydrolase (EC 3.1.1.4), no gene assigned.

Subsystem: Ether lipid metabolism